AGORA2 Enterococcus faecium 9730357 1: Phenylalanine metabolism
Organism: Enterococcus faecium 9730357 1
11 reactions and 13 genes.

1. 3-deoxy-D-arabino-heptulosonate 7-phosphate synthetase, EC 4.1.2.15
   D-Erythrose 4-phosphate + H2O + Phosphoenolpyruvate -> 2-Dehydro-3-deoxy-D-arabino-heptonate 7-phosphate + phosphate  (cytosol)
   Genes: SGA_RS10830 and unknown genes
   MetaNetX MNXR1486

2. 3-dehydroquinate synthase, EC 4.2.3.4
   2-Dehydro-3-deoxy-D-arabino-heptonate 7-phosphate -> 3-Dehydroquinate + phosphate  (cytosol)
   Genes: SGA_RS10835
   MetaNetX MNXR1594

3. 3-dehydroquinate dehydratase, irreversible, EC 4.2.1.10
   3-Dehydroquinate -> 3-Dehydroshikimate + H2O  (cytosol)
   Genes: SGA_RS10175
   MetaNetX MNXR55233

4. shikimate dehydrogenase, EC 1.1.1.25
   3-Dehydroshikimate + H+ + NADPH <-> NADP+ + Shikimate  (cytosol)
   Genes: SGA_RS11880
   MetaNetX MNXR55917

5. shikimate kinase, EC 2.7.1.71
   ATP + Shikimate -> ADP + H+ + Shikimate 5-phosphate  (cytosol)
   Genes: 1157430.3.1867_1.peg
   MetaNetX MNXR4842

6. 3-phosphoshikimate 1-carboxyvinyltransferase, EC 2.5.1.19
   Phosphoenolpyruvate + Shikimate 5-phosphate <-> 5-O-(1-Carboxyvinyl)-3-phosphoshikimate + phosphate  (cytosol)
   Genes: 1157430.3.1866_6.peg
   MetaNetX MNXR4464

7. chorismate synthase, EC 4.2.3.5
   5-O-(1-Carboxyvinyl)-3-phosphoshikimate -> chorismate + phosphate  (cytosol)
   Genes: 1157430.3.1864_9.peg
   MetaNetX MNXR1160

8. chorismate mutase, EC 5.4.99.5
   chorismate -> Prephenate  (cytosol)
   Genes: 1157430.3.325_10.peg
   MetaNetX MNXR1159

9. L-arogenate:2-oxoglutarate aminotransferase, EC 2.6.1.57
   L-Arogenate + Oxaloacetate <-> L-aspartate + Prephenate  (cytosol)
   Genes: 1157430.3.1025_21.peg or 1157430.3.1712_21.peg or 1157430.3.677_21.peg or 1157430.3.877_21.peg
   MetaNetX MNXR8691

10. prephenate dehydratase, EC 4.2.1.51
   H+ + Prephenate -> CO2 + H2O + keto-phenylpyruvate  (cytosol)
   Genes: 1157430.3.1868_13.peg
   MetaNetX MNXR4404

11. Phenylalanine Transaminase, EC 2.6.1.1, 2.6.1.42, 2.6.1.5, 2.6.1.57, 2.6.1.58, 2.6.1.9
   2-Oxoglutarate + L-phenylalanine <-> L-glutamate + keto-phenylpyruvate  (cytosol)
   Genes: 1157430.3.1025_21.peg or 1157430.3.1712_21.peg or 1157430.3.677_21.peg or 1157430.3.877_21.peg
   Rhea 25155; KEGG R00694; MetaNetX MNXR102631

Genes: 1157430.3.325_10.peg, 1157430.3.1864_9.peg, SGA_RS10830, SGA_RS10835, SGA_RS10175, 1157430.3.1025_21.peg, 1157430.3.1712_21.peg, 1157430.3.677_21.peg, 1157430.3.877_21.peg, 1157430.3.1868_13.peg, 1157430.3.1866_6.peg, SGA_RS11880, 1157430.3.1867_1.peg